A KEGG organism pathway
Organism: Oikopleura dioica
Derived from the reference map by orthology, which does not show that the pathway is active here.
Only part of this genome's gene assignments is listed here.

Reaction sequence 1 (genes listed for only part of it)
Step 1: L-Arginine <=> Guanidinoacetate. L-Arginine + Glycine <=> L-Ornithine + Guanidinoacetate (R00565, EC 2.1.4.1). Catalysed by glycine amidinotransferase: 145696914.
Step 2: Guanidinoacetate <=> Creatine. S-Adenosyl-L-methionine + Guanidinoacetate <=> S-Adenosyl-L-homocysteine + Creatine (R01883, EC 2.1.1.2). Catalysed by guanidinoacetate N-methyltransferase: 145706887.
Step 3: Creatine <=> Phosphocreatine. Reaction R01881.
Step 4: Phosphocreatine <=> Creatinine. Phosphocreatine <=> Creatinine + Orthophosphate (R07420). Non-enzymatic.

Further reactions
* Pyruvate <=> Oxaloacetate. ATP + Pyruvate + HCO3- <=> ADP + Orthophosphate + Oxaloacetate (R00344, EC 6.4.1.1). Catalysed by pyruvate carboxylase: 145695307.
* 3-Phospho-D-glyceroyl phosphate <=> D-Glyceraldehyde 3-phosphate. D-Glyceraldehyde 3-phosphate + Orthophosphate + NAD+ <=> 3-Phospho-D-glyceroyl phosphate + NADH + H+ (R01061, EC 1.2.1.12). Catalysed by glyceraldehyde 3-phosphate dehydrogenase (phosphorylating): 145705098.
* L-Citrulline + L-Aspartate <=> N-(L-Arginino)succinate. ATP + L-Citrulline + L-Aspartate <=> AMP + Diphosphate + N-(L-Arginino)succinate (R01954, EC 6.3.4.5). Catalysed by argininosuccinate synthase: 145706109.
* 2-Amino-3-carboxymuconate semialdehyde <=> 2-Aminomuconate semialdehyde. 2-Amino-3-carboxymuconate semialdehyde <=> 2-Aminomuconate semialdehyde + CO2 (R04323, EC 4.1.1.45). Catalysed by aminocarboxymuconate-semialdehyde decarboxylase: 145697314.
* 4-Maleylacetoacetate <=> 4-Fumarylacetoacetate (R03181, EC 5.2.1.2). Catalysed by maleylacetoacetate isomerase: 145702165.
* alpha-D-Glucose 6-phosphate <=> D-Glucose 1-phosphate. D-Glucose 1-phosphate <=> alpha-D-Glucose 6-phosphate (R00959, EC 5.4.2.2). Catalysed by phosphoglucomutase: 145709876.
* D-Glucose 1-phosphate <=> D-Glucose 6-phosphate (R08639, EC 5.4.2.2). Catalysed by phosphoglucomutase: 145709876.
* Hexadecanoic acid <=> Palmitoyl-CoA. Palmitoyl-CoA + H2O <=> CoA + Hexadecanoic acid (R01274, EC 3.1.2.22). Catalysed by palmitoyl-protein thioesterase: 145704575.
* (S)-3-Hydroxyisobutyrate <=> (S)-Methylmalonate semialdehyde. (S)-3-Hydroxyisobutyrate + NAD+ <=> (S)-Methylmalonate semialdehyde + NADH + H+ (R05066, EC 1.1.1.31). Catalysed by 3-hydroxyisobutyrate dehydrogenase: 145704062.
* IMP <=> GMP. IMP + Ammonia + NADP+ <=> GMP + NADPH + H+ (R01134, EC 1.7.1.7). Catalysed by GMP reductase: 145696218.
* CMP <=> Cytidine. ATP + Cytidine <=> ADP + CMP (R00513, EC 2.7.1.48). Catalysed by uridine kinase: 145708219.
* CMP <=> Cytidine. UTP + Cytidine <=> UDP + CMP (R00516). Catalysed by uridine kinase: 145708219.
* CMP <=> Cytidine. GTP + Cytidine <=> GDP + CMP (R00517, EC 2.7.1.48). Catalysed by uridine kinase: 145708219.
* CMP <=> Cytidine. dATP + Cytidine <=> dADP + CMP (R01548). Catalysed by uridine kinase: 145708219.
* CMP <=> Cytidine. dGTP + Cytidine <=> dGDP + CMP (R02091). Catalysed by uridine kinase: 145708219.
* CMP <=> Cytidine. dCTP + Cytidine <=> dCDP + CMP (R02371). Catalysed by uridine kinase: 145708219.
* CMP <=> Cytidine. dUTP + Cytidine <=> dUDP + CMP (R02372). Catalysed by uridine kinase: 145708219.
* alpha-D-Ribose 1-phosphate <=> D-Ribose 5-phosphate (R01057, EC 5.4.2.2). Catalysed by phosphoglucomutase: 145709876.
* UMP <=> Uridine. UTP + Uridine <=> UDP + UMP (R00967). Catalysed by uridine kinase: 145708219.
* UMP <=> Uridine. GTP + Uridine <=> GDP + UMP (R00968, EC 2.7.1.48). Catalysed by uridine kinase: 145708219.
* UMP <=> Uridine. ITP + Uridine <=> IDP + UMP (R00970). Catalysed by uridine kinase: 145708219.
* UMP <=> Uridine. dGTP + Uridine <=> dGDP + UMP (R01880). Catalysed by uridine kinase: 145708219.
* UMP <=> Uridine. dTTP + Uridine <=> dTDP + UMP (R02097). Catalysed by uridine kinase: 145708219.
* UMP <=> Uridine. dCTP + Uridine <=> dCDP + UMP (R02327). Catalysed by uridine kinase: 145708219.
* UMP <=> Uridine. dUTP + Uridine <=> dUDP + UMP (R02332). Catalysed by uridine kinase: 145708219.
* 4-Guanidinobutanoate <=> 4-Aminobutanoate. L-Arginine + 4-Aminobutanoate <=> L-Ornithine + 4-Guanidinobutanoate (R01989, EC 2.1.4.1). Catalysed by glycine amidinotransferase: 145696914.
* 5-Oxoproline <=> L-Glutamate. ATP + 5-Oxoproline + 2 H2O <=> ADP + Orthophosphate + L-Glutamate (R00251, EC 3.5.2.9). Catalysed by 5-oxoprolinase (ATP-hydrolysing): 145695432.
* Cys-Gly <=> Glycine + L-Cysteine. Cys-Gly + H2O <=> L-Cysteine + Glycine (R00899, EC 3.4.11.1). Catalysed by leucyl aminopeptidase: 145709830.
* R-S-Cysteinylglycine <=> S-Substituted L-cysteine. R-S-Cysteinylglycine + H2O <=> S-Substituted L-cysteine + Glycine (R04951, EC 3.4.11.1). Catalysed by leucyl aminopeptidase: 145709830.

Other genes on the map
* 145710123: F-type H+-transporting ATPase subunit beta [K02133; EC 7.1.2.2]
* 145705763: V-type H+-transporting ATPase subunit B [K02147]
* 145702561: V-type H+-transporting ATPase 21kDa proteolipid subunit [K03661]

This pathway is Metabolic pathways - Oikopleura dioica.
KEGG pathway odo01100
Class: Pathway map

Modules complete in this genome
* Creatine pathway (M00047)
